AGORA2 Streptococcus agalactiae GB00092: Reactions with no subsystem
Organism: Streptococcus agalactiae GB00092
13 reactions and 19 genes.

- ADP [cytosol] + 4 proton [extracellular space] + hydrogenphosphate [cytosol] → ATP [cytosol] + Water [cytosol] + 3 proton [cytosol]. ATP synthase (four protons for one ATP) (EC 3.6.3.14), encoded by unknown genes and SAG0309_RS116845 and unknown gene and (SAG0309_RS116840 or WP_000068054.1) and SAG0309_RS116860 and SAG0309_RS116855 and unknown gene and SAG0309_RS116850.
- 2 proton [cytosol] + 0.5 O2 [cytosol] + Ubiquinol-8 [cytosol] → Water [cytosol] + 2 proton [extracellular space] + Ubiquinone-8 [cytosol]. cytochrome oxidase bd (ubiquinol-8: 2 protons) (EC 1.10.3.14), encoded by 1154900.3.296.peg or 1154900.3.297_17.peg.
- proton + Nicotinamide adenine dinucleotide - reduced + Riboflavin → Nicotinamide adenine dinucleotide + Reduced riboflavin in the cytosol. flavin reductase (NAD) (EC 1.5.1.36, 1.5.1.41), encoded by SAG0309_RS121515.
- Reduced ferredoxin + Nicotinamide adenine dinucleotide phosphate ⇌ Oxidized ferredoxin + proton + Nicotinamide adenine dinucleotide phosphate - reduced in the cytosol. ferredoxin oxidoreductase (EC 1.18.1.2), encoded by WP_001044158.1.
- Hydrogen [cytosol] + 2 proton [cytosol] + Ubiquinone-8 [cytosol] → 2 proton [extracellular space] + Ubiquinol-8 [cytosol]. hydrogenase (ubiquinone-8: 2 protons) (EC 1.12.99.6), encoded by unknown genes and (WP_000151499.1 or SAG0309_RS120695) and unknown genes.
- proton + Nicotinamide adenine dinucleotide - reduced + Ubiquinone-8 → Nicotinamide adenine dinucleotide + Ubiquinol-8 in the cytosol. NADH dehydrogenase (ubiquinone-8 ) (EC 1.6.5.3), encoded by SAG0309_RS119610 or SAG0309_RS120690 or QOR44_RS02615 or QOR44_RS08480 or SAG0309_RS117365.
- 4.5 proton [cytosol] + Nicotinamide adenine dinucleotide - reduced [cytosol] + Ubiquinone-8 [cytosol] → 3.5 proton [extracellular space] + Nicotinamide adenine dinucleotide [cytosol] + Ubiquinol-8 [cytosol]. NADH dehydrogenase (ubiquinone-8 & 3.5 protons) (EC 1.6.5.3), encoded by WP_000137253.1 or nox.
- 2-Demethylmenaquinone 8 [cytosol] + 3.8 proton [cytosol] + Nicotinamide adenine dinucleotide - reduced [cytosol] → 2-Demethylmenaquinol 8 [cytosol] + 2.8 proton [extracellular space] + Nicotinamide adenine dinucleotide [cytosol]. NADH dehydrogenase (demethylmenaquinone-8 & 2.8 protons) (EC 1.6.5.3), encoded by nox or WP_000137253.1.
- 2-Demethylmenaquinone 8 + proton + Nicotinamide adenine dinucleotide - reduced → 2-Demethylmenaquinol 8 + Nicotinamide adenine dinucleotide in the cytosol. NADH dehydrogenase (demethylmenaquinone-8 & 0 protons) (EC 1.6.5.3), encoded by SAG0309_RS117365 or QOR44_RS08480 or QOR44_RS02615 or SAG0309_RS120690 or SAG0309_RS119610.
- 2 proton [cytosol] + Menaquinol 8 [cytosol] + 0.5 O2 [cytosol] → Water [cytosol] + 2 proton [extracellular space] + Menaquinone 8 [cytosol]. cytochrome oxidase bd (menaquinol-8: 2 protons) (EC 1.10.3.12), encoded by 1154900.3.296.peg or 1154900.3.297_17.peg.
- proton + Menaquinone 8 + Nicotinamide adenine dinucleotide - reduced → Menaquinol 8 + Nicotinamide adenine dinucleotide in the cytosol. NADH dehydrogenase (menaquinone-8 & 0 protons) (EC 1.6.5.3), encoded by QOR44_RS08480 or SAG0309_RS117365 or SAG0309_RS119610 or SAG0309_RS120690 or QOR44_RS02615.
- 3 proton [cytosol] + Menaquinone 8 [cytosol] + Nicotinamide adenine dinucleotide - reduced [cytosol] → 2 proton [extracellular space] + Menaquinol 8 [cytosol] + Nicotinamide adenine dinucleotide [cytosol]. NADH dehydrogenase (menaquinone-8 & 2 protons) (EC 1.6.5.3), encoded by WP_000137253.1 or nox.
- 0.0079397 10-Formyltetrahydrofolate + 0.0079397 2-Demethylmenaquinone 8 + 0.0079397 5-Methyltetrahydrofolate + 0.0079397 acyl carrier protein + 0.0018061 Peptidoglycan polymer (n subunits) + 0.0079397 Adenosylcobalamin + 0.0018061 Anteisoheptadecanoyllipoteichoic acid (n=24), linked, unsubstituted + 0.0018061 Anteisoheptadecanoyllipoteichoic acid (n=24), linked, N-acetyl-D-glucosamine + 0.0018061 Anteisoheptadecanoyllipoteichoic acid (n=24), linked, D-alanine substituted + 0.0018061 Anteisoheptadecanoyllipoteichoic acid (n=24), linked, glucose substituted + 0.26756 L-alanine + 0.0079397 S-Adenosyl-L-methionine + 0.1934 L-arginine + 0.14833 L-asparagine + 0.14833 L-aspartate + 41.2914 ATP + 0.0079397 calcium(2+) + 0.0079397 Chloride + 0.0085871 cardiolipin (tetraoctadecanoyl, n-C18:0) + 0.0085871 cardiolipin (14-methyl-hexadecanoyl, anteiso-C17) + 0.0085871 cardiolipin (15-methyl-hexadecanoyl, iso-C17) + 0.0079397 Coenzyme A + 0.0079397 Co2+ + 0.026124 CTP + 0.0079397 Cu2+ + 0.056954 L-cysteine + 0.017363 dATP + 0.0095146 dCTP + 0.0095146 dGTP + DNA replication + 0.017363 dTTP + 0.0079397 Flavin adenine dinucleotide oxidized + 0.0079397 Fe2+ + 0.0079397 Fe3+ + 0.261 L-glutamine + 0.261 L-glutamate + 0.40933 Glycine + 0.0018061 glycerol teichoic acid (n=45), linked, unsubstituted + 0.0018061 glycerol teichoic acid (n=45), linked, D-ala substituted + 0.0018061 glycerol teichoic acid (n=45), linked, glucose substituted + 0.0079397 Reduced glutathione + 0.042403 GTP + 41.257 proton + 0.081948 L-histidine + 0.0018061 Isoheptadecanoyllipoteichoic acid (n=24), linked, unsubstituted + 0.0018061 Isoheptadecanoyllipoteichoic acid (n=24), linked, N-acetyl-D-glucosamine + 0.0018061 Isoheptadecanoyllipoteichoic acid (n=24), linked, D-alanine substituted + 0.0018061 Isoheptadecanoyllipoteichoic acid (n=24), linked, glucose substituted + 0.27043 L-isoleucine + 0.0079397 potassium + 0.34746 L-leucine + 0.3237 L-lysine + 0.1135 L-methionine + 0.0079397 magnesium + 0.0079397 Mn2+ + 0.0079397 Menaquinone 8 + 0.0079397 Nicotinamide adenine dinucleotide + 0.0079397 Nicotinamide adenine dinucleotide phosphate + 0.0085871 phosphatidylethanolamine (dioctadecanoyl, n-C18:0) + 0.0085871 Phosphatidylethanolamine (14-methyl-hexadecanoyl, anteiso-C17) + 0.0085871 Phosphatidylethanolamine (15-methyl-hexadecanoyl, iso-C17) + 0.0085871 Phosphatidylglycerol (dioctadecanoyl, n-C18:0) + 0.0085871 Phosphatidylglycerol (14-methyl-hexadecanoyl, anteiso-C17) + 0.0085871 Phosphatidylglycerol (15-methyl-hexadecanoyl, iso-C17) + 0.17619 L-phenylalanine + 0.0079397 Protoheme + 0.16103 L-proline + Protein biosynthesis + 0.0079397 Putrescine + 0.0079397 Pyridoxal 5-phosphate + 0.0079397 Ubiquinone-8 + 0.0079397 Riboflavin + RNA transcription + 0.21675 L-serine + 0.0079397 Siroheme + 0.0079397 sulfate + 0.0079397 Spermidine + 0.0018061 Stearoyllipoteichoic acid (n=24), linked, unsubstituted + 0.0018061 Stearoyllipoteichoic acid (n=24), linked, N-acetyl-D-glucosamine + 0.0018061 Stearoyllipoteichoic acid (n=24), linked, D-alanine substituted + 0.0018061 Stearoyllipoteichoic acid (n=24), linked, glucose substituted + 0.0018061 minor teichoic acid (acetylgalactosamine glucose phosphate, n=30) + 0.0079397 5,6,7,8-Tetrahydrofolate + 0.0079397 Thiamine diphosphate + 0.18684 L-threonine + 0.054496 L-tryptophan + 0.11104 L-tyrosine + 0.0018061 Undecaprenyl diphosphate + 0.028225 UTP + 0.30772 L-valine + 0.0079397 Zinc → 0.0072242 Peptidoglycan polymer (n-1 subunits) + 41.257 ADP + 0.0079397 apoprotein + Produced biomass + 0.0079397 Cobinamide + 0.0079397 5,6-Dimethylbenzimidazole + 45.354 Water + 41.2491 hydrogenphosphate + 0.1849 Diphosphate in the cytosol. bio1, no gene assigned.

Genes: SAG0309_RS116845, SAG0309_RS116840, WP_000068054.1, SAG0309_RS116860, SAG0309_RS116855, SAG0309_RS116850, 1154900.3.296.peg, 1154900.3.297_17.peg, SAG0309_RS121515, WP_001044158.1, WP_000151499.1, SAG0309_RS120695, QOR44_RS08480, SAG0309_RS117365, SAG0309_RS119610, SAG0309_RS120690, QOR44_RS02615, WP_000137253.1, nox